One subsystem of Path2Models BMID000000142374, a genome-scale metabolic model of Zymomonas mobilis subsp. mobilis (strain ATCC 10988 / DSM 424 / LMG 404 / NCIMB 8938 / NRRL B-806 / ZM1): 10 reactions and 8 genes.
The model assigns no subsystems; reactions are grouped by the KEGG pathway of their KEGG reaction, so a group may be only a fragment of its pathway. Arrows are two-way because the pipeline did not curate directions.

1. ATP:FMN adenylyltransferase, EC 2.7.7.2
   H(+) + ATP + flavin mononucleotide <-> diphosphate(3-) + FAD  (intracellular)
   Genes: Zmob_0870

2. GTP 7,8-8,9-dihydrolase (diphosphate-forming), EC 3.5.4.25
   3 H2O + GTP <-> 2 H(+) + diphosphate(3-) + formate + 2,5-diamino-4-hydroxy-6-(5-phosphonatoribosylamino)pyrimidine(3-)  (intracellular)
   Genes: Zmob_1001 or Zmob_1441

3. 2,5-Diamino-6-hydroxy-4-(5-phosphoribosylamino)-pyrimidine 2-aminohydrolase, EC 3.5.4.26
   H(+) + H2O + 2,5-diamino-4-hydroxy-6-(5-phosphonatoribosylamino)pyrimidine(3-) <-> NH4(+) + 5-amino-6-(5-phospho-D-ribosylamino)uracil  (intracellular)
   Genes: Zmob_1003

4. 5-amino-6-(5-phosphoribitylamino)uracil:NADP+ 1'-oxidoreductase, EC 1.1.1.193
   H(+) + 5-amino-6-(5-phospho-D-ribosylamino)uracil + NADPH <-> 5-amino-6-(5-phospho-D-ribitylamino)uracil + NADP(+)  (intracellular)
   Genes: Zmob_1003

5. D-ribulose 5-phosphate formate-lyase (L-3,4-dihydroxybutan-2-one 4-phosphate-forming), EC 4.1.99.12
   H(+) + 1-deoxy-L-glycero-tetrulose 4-phosphate + formate <-> D-ribulose 5-phosphate(2-)  (intracellular)
   Genes: Zmob_1001 or Zmob_1441

6. riboflavin-5-phosphate phosphohydrolase (acid optimum), EC 3.1.3.-, 3.1.3.2
   H2O + flavin mononucleotide <-> riboflavin + phosphate  (intracellular)
   Genes: Zmob_0701 or Zmob_0756

7. ATP:riboflavin 5'-phosphotransferase, EC 2.7.1.26
   H(+) + flavin mononucleotide + ADP <-> riboflavin + ATP  (intracellular)
   Genes: Zmob_0870

8. 6,7-Dimethyl-8-(1-D-ribityl)lumazine:6,7-dimethyl-8-(1-D-ribityl)lumazine 2,3-butanediyltransferase, EC 2.5.1.9
   H(+) + riboflavin + 5-amino-6-(D-ribitylamino)uracil <-> H(+) + 2 6,7-dimethyl-8-(1-D-ribityl)lumazine  (intracellular)
   Genes: Zmob_1002

9. 5-amino-6-(D-ribitylamino)uracil butanedionetransferase, EC 2.5.1.78, 2.5.1.9
   H(+) + 6,7-dimethyl-8-(1-D-ribityl)lumazine + 2 H2O + phosphate <-> H(+) + 1-deoxy-L-glycero-tetrulose 4-phosphate + 5-amino-6-(D-ribitylamino)uracil  (intracellular)
   Genes: Zmob_1000

10. CTP:riboflavin 5'-phosphotransferase, EC 2.7.1.161
   H(+) + CDP + flavin mononucleotide <-> riboflavin + CTP(3-)  (intracellular)
   Genes: Zmob_0870

Subsystem: Riboflavin metabolism